ROS detoxification in Escherichia coli E1167
Subsystem of AGORA2 Escherichia coli E1167, a genome-scale metabolic model of Escherichia coli E1167, version 2.01. It holds 3 reactions and 9 genes.

1. Superoxide Dismutase (SPODM), EC 1.15.1.1
   2 H+ + 2 superoxide → Hydrogen peroxide + O2  (cytosol)
   Genes: ERBG_RS01330 or (ERBG_RS18660 or WP_000007283.1) or ERBG_RS18705 or WP_001297064.1 or WP_001296937.1

2. hydrogen peroxide reductase (thioredoxin) (THIORDXi), EC 1.11.1.7
   Hydrogen peroxide + Reduced thioredoxin → 2 H2O + Oxidized thioredoxin  (cytosol)
   Genes: ERBG_RS01565

3. Hydrogen-Peroxide:Hydrogen-Peroxide Oxidoreductase Ec:1.11.1.6 (r0010)
   2 Hydrogen peroxide → 2 H2O + O2  (cytosol)
   Genes: (ERBG_RS00645 or ERBG_RS18295) or (ERBG_RS00645 or ERBG_RS18295)